Cardiolipin Biosynthesis CL(14:0/18:2(9Z,12Z)/22:5(4Z,7Z,10Z,13Z,16Z)/20:3(11Z,14Z,17Z)) (PW202942)

Organism: Homo sapiens
Category: Metabolic

Reactions among these elements:
1. Dihydroxyacetone phosphate + NADH => Glycerol 3-phosphate + NAD; enzyme: Glycerol-3-phosphate dehydrogenase [NAD(+)], cytoplasmic (GPD1)
2. CDP-DG(14:0/18:2(9Z,12Z)) + Glycerol 3-phosphate => PGP(14:0/18:2(9Z,12Z)) + Cytidine monophosphate; enzyme: CDP-diacylglycerol--glycerol-3-phosphate 3-phosphatidyltransferase, mitochondrial
3. Tetradecanoyl-CoA  + Glycerol 3-phosphate => Coenzyme A + LysoPA(14:0/0:0); enzyme: Glycerol-3-phosphate acyltransferase (GPAM), glycerol-3-phosphate acyltransferase
4. LysoPA(14:0/0:0) + Linoleoyl-CoA => Coenzyme A + PA(14:0/18:2(9Z,12Z)); enzyme: 1-Acyl-sn-glycerol-3-phosphate acyltransferase epsilon

Proteins:
Glycerol-3-phosphate dehydrogenase [NAD(+)], cytoplasmic (GPD1, P21695); 1-Acyl-sn-glycerol-3-phosphate acyltransferase epsilon (AGPAT5, Q9NUQ2); Phosphatidate cytidylyltransferase 2 (CDS2, O95674); CDP-diacylglycerol--glycerol-3-phosphate 3-phosphatidyltransferase, mitochondrial (PGS1, Q32NB8); Phosphatidylglycerophosphatase and protein-tyrosine phosphatase 1 (PTPMT1, Q8WUK0); Cardiolipin synthase (CRLS1, Q9UJA2); Glycerol-3-phosphate acyltransferase

Genes in the diagram:
GPAM

Metabolites:
CDP-DG(14:0/18:2(9Z,12Z)); Coenzyme A; Cytidine monophosphate; Cytidine triphosphate; Dihydroxyacetone phosphate; Glycerol 3-phosphate; Hydrogen Ion; Linoleoyl-CoA; LysoPA(14:0/0:0); NAD; NADH; PA(14:0/18:2(9Z,12Z)); PG(16:0/16:0); PGP(14:0/18:2(9Z,12Z)); Phosphate; Pyrophosphate; Tetradecanoyl-CoA ; Water

Summary:
Cardiolipin (CL) is an important component of the inner mitochondrial membrane where it constitutes about 20% of the total lipid composition. It is essential for the optimal function of numerous enzymes that are involved in mitochondrial energy metabolism (Wikipedia). Cardiolipin biosynthesis occurs mainly in the mitochondria, but there also exists an alternative synthesis route for CDP-diacylglycerol that takes place in the endoplasmic reticulum. This second route may supplement this pathway. All membrane-localized enzymes are coloured dark green in the image. First, dihydroxyacetone phosphate (or glycerone phosphate) from glycolysis is used by the cytosolic enzyme glycerol-3-phosphate dehydrogenase [NAD(+)] to synthesize sn-glycerol 3-phosphate. Second, the mitochondrial outer membrane enzyme glycerol-3-phosphate acyltransferase esterifies an acyl-group to the sn-1 position of sn-glycerol 3-phosphate to form 1-acyl-sn-glycerol 3-phosphate (lysophosphatidic acid or LPA). Third, the enzyme 1-acyl-sn-glycerol-3-phosphate acyltransferase converts LPA into phosphatidic acid (PA or 1,2-diacyl-sn-glycerol 3-phosphate) by esterifying an acyl-group to the sn-2 position of the glycerol backbone. PA is then transferred to the inner mitochondrial membrane to continue cardiolipin synthesis. Fourth, magnesium-dependent phosphatidate cytidylyltransferase catalyzes the conversion of PA into CDP-diacylglycerol. Fifth, CDP-diacylglycerol--glycerol-3-phosphate 3-phosphatidyltransferase synthesizes phosphatidylglycerophosphate (PGP). Sixth, phosphatidylglycerophosphatase and protein-tyrosine phosphatase dephosphorylates PGP to form phosphatidylglycerol (PG). Last, cardiolipin synthase catalyzes the synthesis of cardiolipin by transferring a phosphatidyl group from a second CDP-diacylglycerol to PG. It requires a divalent metal cation cofactor.

References:
PMID 16678169, PMID 21173190, PMID 22409430, PMID 16460752